Tyrosine metabolism - Methylomonas sp. DH-1
KEGG pathway mdh00350
Organism: Methylomonas sp. DH-1 (Prokaryotes > Bacteria > other Gammaproteobacteria > Methylomonas)
Genes are placed on KEGG's reference pathway by orthology. The organism may not use every step.
Only part of this genome's gene assignments is listed here.
Class: Metabolism > Amino acid metabolism

[Reactions]
L-Tyrosine <=> 3-(4-Hydroxyphenyl)pyruvate. L-Tyrosine + 2-Oxoglutarate <=> 3-(4-Hydroxyphenyl)pyruvate + L-Glutamate (R00734, EC 2.6.1.1, 2.6.1.9). Catalysed by aspartate aminotransferase: AYM39_10990; histidinol-phosphate aminotransferase: AYM39_00680.
3,4-Dihydroxyphenylethyleneglycol <=> 3,4-Dihydroxymandelaldehyde. 3,4-Dihydroxyphenylethyleneglycol + NAD+ <=> 3,4-Dihydroxymandelaldehyde + NADH + H+ (R04880, EC 1.1.1.1). Catalysed by alcohol dehydrogenase, propanol-preferring: AYM39_01005.
